Skeletal Muscle ['T3(81459)'] (ACabbia/tissueModels-distance): Transport, Golgi Apparatus
Organism: an organism or community that the file does not name
22 reactions and 6 genes.
The model file names no subsystems; reactions are grouped by the subsystem or pathway that their identifiers have in BiGG, VMH, KEGG or MetaCyc, so a group may be only a fragment of its pathway.

1. ceramide transport protein
   N-acylsphingosine [cytoplasm] <-> N-acylsphingosine [Golgi apparatus]
   Genes: HGNC:2205

2. ceramide transport protein
   D-glucosyl-N-acylsphingosine [cytoplasm] <-> D-glucosyl-N-acylsphingosine [Golgi apparatus]
   Genes: HGNC:2205

3. CMP-Sia Golgi transport via CMP antiport
   CMP(2-) [Golgi apparatus] + CMP-N-acetyl-beta-neuraminate(2-) [cytoplasm] <-> CMP(2-) [cytoplasm] + CMP-N-acetyl-beta-neuraminate(2-) [Golgi apparatus]
   Genes: HGNC:11021

4. F1alpha transport (from golgi to lysosome)
   F1alpha [Golgi apparatus] <-> F1alpha [lysosome]

5. blood group intracellular transport
   Lea glycolipid [Golgi apparatus] <-> Lea glycolipid [cytoplasm]

6. blood group intracellular transport
   alpha-Neu5Ac-(2->3)-beta-D-Gal (1->4)-[alpha-L-Fuc-(1->3)]-beta-D-GlcNAc-(1->3)-beta-D-Gal-(1->4)-beta-D-Glc-(1<->1')-Cer [Golgi apparatus] <-> alpha-Neu5Ac-(2->3)-beta-D-Gal (1->4)-[alpha-L-Fuc-(1->3)]-beta-D-GlcNAc-(1->3)-beta-D-Gal-(1->4)-beta-D-Glc-(1<->1')-Cer [cytoplasm]

7. blood group intracellular transport
   Lacto-N-fucopentaosyl III ceramide [Golgi apparatus] <-> Lacto-N-fucopentaosyl III ceramide [cytoplasm]

8. galgluside hs intracellular transport
   beta-D-galactosyl-(1->4)-beta-D-glucosyl-(1<->1)-N-acylsphingosine [cytoplasm] <-> beta-D-galactosyl-(1->4)-beta-D-glucosyl-(1<->1)-N-acylsphingosine [Golgi apparatus]

9. GDP intracellular transport
   GDP(3-) [cytoplasm] <-> GDP(3-) [Golgi apparatus]

10. gt1a hs intracellular transport
   alpha-Neu5Ac-(2->8)-alpha-Neu5Ac-(2->3)-beta-Gal-(1->3)-beta-GalNAc-(1->4)-[alpha-Neu5Ac-(2->3)]-beta-Gal-(1->4)-beta-Glc-(1<->1')-Cer [cytoplasm] <-> alpha-Neu5Ac-(2->8)-alpha-Neu5Ac-(2->3)-beta-Gal-(1->3)-beta-GalNAc-(1->4)-[alpha-Neu5Ac-(2->3)]-beta-Gal-(1->4)-beta-Glc-(1<->1')-Cer [Golgi apparatus]

11. H2O transport, Golgi apparatus
   water [cytoplasm] <-> water [Golgi apparatus]

12. proton diffusion (Golgi)
   proton [Golgi apparatus] <-> proton [cytoplasm]

13. mannose efflux from Golgi apparatus
   D-mannose [Golgi apparatus] -> D-mannose [cytoplasm]

14. 3-Phosphoadenylyl sufate Golgi transport
   3'-phosphonato-5'-adenylyl sulfate(4-) [cytoplasm] <-> 3'-phosphonato-5'-adenylyl sulfate(4-) [Golgi apparatus]
   Genes: HGNC:16872

15. adenosine 3,5-bisphosphate Golgi transport
   adenosine 3',5'-bismonophosphate(4-) [Golgi apparatus] -> adenosine 3',5'-bismonophosphate(4-) [cytoplasm]

16. phosphate transport, Golgi apparatus
   hydrogenphosphate [Golgi apparatus] -> hydrogenphosphate [cytoplasm]

17. Ser/Thr transport (from golgi to lysosome)
   protein-linked serine or threonine residue (O-glycosylation site) [Golgi apparatus] <-> protein-linked serine or threonine residue (O-glycosylation site) [lysosome]

18. UDP-Gal Golgi transport via CMP antiport
   UDP-D-galactose(2-) [cytoplasm] + UMP(2-) [Golgi apparatus] <-> UDP-D-galactose(2-) [Golgi apparatus] + UMP(2-) [cytoplasm]
   Genes: HGNC:11022

19. UDP-GalNAc Golgi transport via CMP antiport
   UDP-N-acetyl-D-galactosamine(2-) [cytoplasm] + UMP(2-) [Golgi apparatus] <-> UDP-N-acetyl-D-galactosamine(2-) [Golgi apparatus] + UMP(2-) [cytoplasm]
   Genes: HGNC:11022

20. UDP-GlcNAc Golgi transport via CMP antiport
   UDP-N-acetyl-alpha-D-glucosamine(2-) [cytoplasm] + UMP(2-) [Golgi apparatus] <-> UDP-N-acetyl-alpha-D-glucosamine(2-) [Golgi apparatus] + UMP(2-) [cytoplasm]
   Genes: HGNC:20799

21. GDPFuc Golgi transport via CMP antiport
   GDP-L-fucose(2-) [cytoplasm] + GMP(2-) [Golgi apparatus] <-> GDP-L-fucose(2-) [Golgi apparatus] + GMP(2-) [cytoplasm]
   Genes: HGNC:20197

22. GMP transport (Golgi)
   GMP(2-) [cytoplasm] <-> GMP(2-) [Golgi apparatus]